One subsystem of Generated by homology with MetaCyc database (JunGeng/Microbiota-D3), a genome-scale metabolic model of Turicibacter sanguinis: 7 reactions and 8 genes.

1. fructose-bisphosphate aldolase;fructose-1,6-bisphosphate aldolase;D-fructose-1,6-bisphosphate D-glyceraldehyde-3-phosphate-lyase (glycerone-phosphate-forming);fructose bisphosphate aldolase;D-fructose 1,6-bisphosphate aldolase, EC 4.1.2.13
   beta-D-fructose 1,6-bisphosphate <=> glycerone phosphate + D-glyceraldehyde 3-phosphate  (system)
   Genes: WP_055241894.1

2. triose phosphate isomerase;D-glyceraldehyde-3-phosphate aldose-ketose-isomerase;triosephosphate isomerase;triose-phosphate isomerase, EC 5.3.1.1
   D-glyceraldehyde 3-phosphate <=> glycerone phosphate  (system)
   Genes: WP_055243363.1 or WP_055277115.1

3. 2,3-bisphosphoglycerate-independent phosphoglycerate mutase;2,3-bisphosphoglycerate-dependent phosphoglycerate mutase;cofactor-independent phosphoglycerate mutase, EC 5.4.2.12
   2-phospho-D-glycerate <=> 3-phospho-D-glycerate  (system)
   Genes: WP_055276022.1

4. enolase;phosphoglycerate enolase;phosphopyruvate hydratase, EC 4.2.1.11
   2-phospho-D-glycerate <=> phosphoenolpyruvate + H2O  (system)
   Genes: eno

5. pyruvate kinase, EC 2.7.1.40
   ADP + phosphoenolpyruvate + H+ => ATP + pyruvate  (system)
   Genes: WP_055276458.1

6. pyruvate synthase;pyruvate:ferredoxin oxidoreductase;pyruvate ferredoxin oxidoreductase;pyruvate-ferredoxin oxidoreductase, EC 1.2.7.1
   CoA + 2 Oxidized-ferredoxins + pyruvate <=> acetyl-CoA + CO2 + H+ + 2 Reduced-ferredoxins  (system)
   Genes: WP_055275698.1

7. phosphohexose isomerase;phosphoglucose isomerase;glucose-6-phosphate isomerase;Glucose-6-phosphate isomerase;glucose 6-phosphate isomerase, EC 5.3.1.9
   D-glucose-6-phosphate <=> beta-D-fructofuranose 6-phosphate  (system)
   Genes: WP_055244682.1

Subsystem: gluconeogenesis II (Methanobacterium thermoautotrophicum)